SGB_006 (petemeng/metagenomics-best-practices): adenosine deoxyribonucleotides de novo biosynthesis
Organism: an organism or community that the file does not name
17 reactions and 4 genes.

- ATP + 2'-Deoxy-5-hydroxymethylcytidine-5'-diphosphate <-> ADP + 2'-Deoxy-5-hydroxymethylcytidine-5'-triphosphate in the cytosol. ATP:2'-deoxy-5-hydroxymethylcytidine-5'-diphosphate phosphotransferase (EC 2.7.4.6), encoded by SGB_006__k141_16279_6 or SGB_006__k141_38173_3.
- ATP + UDP <-> ADP + UTP in the cytosol. ATP:UDP phosphotransferase (EC 2.7.4.6), encoded by SGB_006__k141_16279_6 or SGB_006__k141_38173_3.
- ATP + GDP <-> ADP + GTP in the cytosol. ATP:GDP phosphotransferase (EC 2.7.4.6), encoded by SGB_006__k141_16279_6 or SGB_006__k141_38173_3.
- ATP + NDP <-> ADP + NTP in the cytosol. ATP:nucleoside-diphosphate phosphotransferase (EC 2.7.4.6), encoded by SGB_006__k141_16279_6 or SGB_006__k141_38173_3.
- ATP + CDP <-> ADP + CTP in the cytosol. ATP:CDP phosphotransferase (EC 2.7.4.6), encoded by SGB_006__k141_16279_6 or SGB_006__k141_38173_3.
- ATP + IDP <-> ADP + ITP in the cytosol. ATP:IDP phosphotransferase (EC 2.7.4.6), encoded by SGB_006__k141_16279_6 or SGB_006__k141_38173_3.
- ATP + dTDP <-> ADP + TTP in the cytosol. ATP:dTDP phosphotransferase (EC 2.7.4.6), encoded by SGB_006__k141_16279_6 or SGB_006__k141_38173_3.
- ATP + dIDP <-> ADP + dITP in the cytosol. ATP:dIDP phosphotransferase (EC 2.7.4.6), encoded by SGB_006__k141_16279_6 or SGB_006__k141_38173_3.
- ATP + dADP <-> ADP + dATP in the cytosol. ATP:dADP phosphotransferase (EC 2.7.4.6), encoded by SGB_006__k141_16279_6 or SGB_006__k141_38173_3.
- ATP + dGDP <-> ADP + dGTP in the cytosol. ATP:dGDP phosphotransferase (EC 2.7.4.6), encoded by SGB_006__k141_16279_6 or SGB_006__k141_38173_3.
- ATP + dCDP <-> ADP + dCTP in the cytosol. ATP:dCDP phosphotransferase (EC 2.7.4.6), encoded by SGB_006__k141_16279_6 or SGB_006__k141_38173_3.
- ATP + dUDP <-> ADP + dUTP in the cytosol. ATP:dUDP phosphotransferase (EC 2.7.4.6), encoded by SGB_006__k141_16279_6 or SGB_006__k141_38173_3.
- ADP + trdrd -> H2O + dADP + trdox in the cytosol. 2'-Deoxyadenosine 5'-diphosphate:oxidized-thioredoxin 2'-oxidoreductase (EC 1.17.4.1), encoded by SGB_006__k141_35110_3 and SGB_006__k141_35110_4.
- H2O + trdox + 2'-Deoxyribonucleoside diphosphate <-> trdrd + Ribonucleoside diphosphate in the cytosol. 2'-Deoxyribonucleoside diphosphate:oxidized-thioredoxin 2'-oxidoreductase (EC 1.17.4.1), encoded by SGB_006__k141_35110_3 and SGB_006__k141_35110_4.
- GDP + trdrd -> H2O + dGDP + trdox in the cytosol. 2'-Deoxyguanosine 5'-diphosphate:oxidized-thioredoxin 2'-oxidoreductase (EC 1.17.4.1), encoded by SGB_006__k141_35110_3 and SGB_006__k141_35110_4.
- UDP + trdrd -> H2O + dUDP + trdox in the cytosol. 2'-Deoxyuridine 5'-diphosphate:oxidized-thioredoxin 2'-oxidoreductase (EC 1.17.4.1), encoded by SGB_006__k141_35110_3 and SGB_006__k141_35110_4.
- CDP + trdrd -> H2O + dCDP + trdox in the cytosol. 2'-Deoxycytidine diphosphate:oxidized-thioredoxin 2'-oxidoreductase (EC 1.17.4.1), encoded by SGB_006__k141_35110_3 and SGB_006__k141_35110_4.